Path2Models BMID000000141545: Tyrosine metabolism
Organism: Bacteroides fragilis (strain 638R)
5 reactions and 4 genes.
The model assigns no subsystems; reactions are grouped by the KEGG pathway of their KEGG reaction, so a group may be only a fragment of its pathway. Arrows are two-way because the pipeline did not curate directions.

1. L-tyrosine:2-oxoglutarate aminotransferase (MNXR32524_i), EC 2.6.1.1, 2.6.1.5, 2.6.1.57, 2.6.1.9
   2-oxoglutarate + L-tyrosine zwitterion ⇌ 3-(4-hydroxyphenyl)pyruvate + L-glutamate  (intracellular)
   Genes: BF638R_0594 or BF638R_1601 or BF638R_3035

2. L-Tyrosine:oxygen oxidoreductase (deaminating) (MNXR14134_i), EC 1.4.3.2
   H(+) + H2O + dioxygen + L-tyrosine zwitterion ⇌ H(+) + NH4(+) + 3-(4-hydroxyphenyl)pyruvate + hydrogen peroxide  (intracellular)
   Genes: BF638R_0594 or BF638R_1601 or BF638R_3035

3. L-tyrosine:pyruvate aminotransferase (MNXR18726_i), EC 2.6.1.58
   pyruvate + L-tyrosine zwitterion ⇌ 3-(4-hydroxyphenyl)pyruvate + L-alanine zwitterion  (intracellular)
   Genes: BF638R_0594 or BF638R_1601 or BF638R_3035

4. 3,4-dihydroxyphenylethyleneglycol:NAD+ oxidoreductase (MNXR111_i), EC 1.1.1.1
   3,4-dihydroxyphenylethyleneglycol + NAD(+) ⇌ H(+) + NADH(2-) + 3,4-dihydroxymandelaldehyde  (intracellular)
   Genes: MetaCyc_GHND_2598_MONOMER

5. 4-Hydroxyphenylethanol:NAD+ oxidoreductase (MNXR15629_i), EC 1.1.1.1, 1.1.1.90
   H(+) + NADH(2-) + (4-hydroxyphenyl)acetaldehyde ⇌ 2-(4-hydroxyphenyl)ethanol + NAD(+)  (intracellular)
   Genes: MetaCyc_GHND_2598_MONOMER

Genes: BF638R_0594, BF638R_1601, BF638R_3035, MetaCyc_GHND_2598_MONOMER